Reactions with no subsystem in Roseateles depolymerans (part 1 of 2)
Subsystem of KBase model GCF_001483865.1, a genome-scale metabolic model of Roseateles depolymerans. It holds 219 reactions and 207 genes.

- ATP + CoA + fa6 => PPi + AMP + fa6coa in the cytosol. FACOAL160(ISO) (EC 6.2.1.3), encoded by RD2015_RS17805 and RD2015_RS14590 and RD2015_RS23995 and RD2015_RS23225 and RD2015_RS22120 and RD2015_RS21390.
- fa6coa + 1-isohexadecanoyl-sn-glycerol 3-phosphate => CoA + H+ + 1,2-diisohexadecanoyl-sn-glycerol 3-phosphate in the cytosol. isohexadecanoyl-1-acylglycerol-3-phosphate O-acyltransferase (EC 2.3.1.51), encoded by RD2015_RS06120 and RD2015_RS20545.
- CTP + 1,2-diisohexadecanoyl-sn-glycerol 3-phosphate <=> PPi + H+ + CDP-1,2-diisohexadecanoylglycerol in the cytosol. isohexadecanoyl-phosphatidate cytidylyltransferase (EC 2.7.7.41), encoded by RD2015_RS07515 and RD2015_RS06125.
- L-Serine + CDP-1,2-diisohexadecanoylglycerol => CMP + 2 H+ + Diisohexadecanoylphosphatidylserine in the cytosol. isohexadecanoyl-CDPdiacylglycerol-serine O-phosphatidyltransferase (EC 2.7.8.8), encoded by RD2015_RS01685 and RD2015_RS07145.
- 2 H+ + Diisohexadecanoylphosphatidylserine <=> CO2 + Diisohexadecanoylphosphatidylethanolamine in the cytosol. isohexadecanoyl-phosphatidylserine decarboxylase (EC 4.1.1.65), encoded by RD2015_RS20665.
- Glycerol-3-phosphate + CDP-1,2-diisohexadecanoylglycerol <=> CMP + Diisohexadecanoylphosphatidylglycerophosphate in the cytosol. isohexadecanoyl-CDPdiacylglycerol:sn-glycerol-3-phosphate 3-phosphatidyltransferase (EC 2.7.8.5), encoded by RD2015_RS10550.
- H2O + Diisohexadecanoylphosphatidylglycerophosphate => Phosphate + H+ + Diisohexadecanoylphosphatidylglycerol in the cytosol. isohexadecanoyl-Phosphatidylglycerophosphate phosphohydrolase (EC 3.1.3.27), encoded by RD2015_RS22870.
- 2 Diisohexadecanoylphosphatidylglycerol <=> Glycerol + Isohexadecanoylcardiolipin (B. subtilis) in the cytosol. isohexadecanoyl-cardiolipin synthase, encoded by RD2015_RS15345 and RD2015_RS19055 and RD2015_RS12050.
- 2 Phosphatidylglycerol dioctadecanoyl <=> Glycerol + Stearoylcardiolipin (B. subtilis) in the cytosol. stearoyl-cardiolipin synthase, encoded by RD2015_RS15345 and RD2015_RS19055 and RD2015_RS12050.
- 2 Diisoheptadecanoylphosphatidylglycerol <=> Glycerol + Isoheptadecanoylcardiolipin (B. subtilis) in the cytosol. isoheptadecanoyl-cardiolipin synthase, encoded by RD2015_RS15345 and RD2015_RS19055 and RD2015_RS12050.
- 2 Dianteisoheptadecanoylphosphatidylglycerol <=> Glycerol + Anteisoheptadecanoylcardiolipin (B. subtilis) in the cytosol. anteisoheptadecanoyl-cardiolipin synthase, encoded by RD2015_RS15345 and RD2015_RS19055 and RD2015_RS12050.
- 2 Phosphatidylglycerol ditetradecanoyl <=> Glycerol + Myristoylcardiolipin (B. subtilis) in the cytosol. myristoyl-cardiolipin synthase, encoded by RD2015_RS15345 and RD2015_RS19055 and RD2015_RS12050.
- 2 Diisopentadecanoylphosphatidylglycerol <=> Glycerol + Isopentadecanoylcardiolipin (B. subtilis) in the cytosol. isopentadecanoyl-cardiolipin synthase, encoded by RD2015_RS15345 and RD2015_RS19055 and RD2015_RS12050.
- 2 Phosphatidylglycerol dihexadecanoyl <=> Glycerol + Palmitoylcardiolipin (B. subtilis) in the cytosol. palmitoyl-cardiolipin synthase, encoded by RD2015_RS15345 and RD2015_RS19055 and RD2015_RS12050.
- 2 Diisotetradecanoylphosphatidylglycerol <=> Glycerol + Isotetradecanoylcardiolipin (B. subtilis) in the cytosol. isotetradecanoyl-cardiolipin synthase, encoded by RD2015_RS15345 and RD2015_RS19055 and RD2015_RS12050.
- 2 Dianteisopentadecanoylphosphatidylglycerol <=> Glycerol + Anteisopentadecanoylcardiolipin (B. subtilis) in the cytosol. anteisopentadecanoyl-cardiolipin synthase, encoded by RD2015_RS15345 and RD2015_RS19055 and RD2015_RS12050.
- 35.5403 H2O + 40.1102 ATP + 0.00309647 NAD + 0.00309647 NADP + 0.00309647 CoA + 0.00309647 FAD + 0.00309647 Pyridoxal phosphate + 0.00309647 S-Adenosyl-L-methionine + 0.219088 L-Glutamate + 0.00309647 Heme + 0.00309647 Mn2+ + 0.50987 Glycine + 0.00309647 Zn2+ + 0.427934 L-Alanine + 0.135407 GTP + 0.285438 L-Lysine + 0.200831 L-Aspartate + 0.00309647 GSH + 0.00309647 Sulfate + 0.246697 L-Arginine + 0.0841036 CTP + 0.219088 L-Glutamine + 0.179456 L-Serine + 0.00309647 TPP + 0.00309647 Cu2+ + 0.127801 L-Methionine + 0.0908319 UTP + 0.00309647 Ca2+ + 0.0472019 L-Tryptophan + 0.154519 L-Phenylalanine + 0.120677 L-Tyrosine + 0.0761465 L-Cysteine + 0.00309647 Tetrahydrofolate + 0.00309647 Cl- + 0.375389 L-Leucine + 0.0107 dATP + 0.00309647 Putrescine + 0.0792636 L-Histidine + 0.184355 L-Proline + 0.200831 L-Asparagine + 0.00309647 Co2+ + 0.352233 L-Valine + 0.211073 L-Threonine + 0.00309647 Calomide + 0.00309647 10-Formyltetrahydrofolate + 0.00309647 K+ + 0.00309647 Riboflavin + 0.0213359 dGTP + 0.00309647 Mg + 0.00309647 Spermidine + 0.241799 L-Isoleucine + 0.00309647 5-Methyltetrahydrofolate + 0.0213359 dCTP + 0.0107 TTP + 0.00309647 Siroheme + 0.0250106 Bactoprenyl diphosphate + 0.00309647 Fe2+ + 0.00309647 fe3 + 0.00309647 ACP + 0.00309647 2-Demethylmenaquinone 8 + 0.0250106 core oligosaccharide lipid A + 0.00309647 Menaquinone 8 + 0.010648 phosphatidylethanolamine dioctadecanoyl + 0.010648 Phosphatidylglycerol dioctadecanoyl + 0.00309647 Ubiquinone-8 + 0.0250106 Peptidoglycan polymer (n subunits) + 0.010648 Diisoheptadecanoylphosphatidylethanolamine + 0.010648 Dianteisoheptadecanoylphosphatidylethanolamine + 0.010648 Diisoheptadecanoylphosphatidylglycerol + 0.010648 Dianteisoheptadecanoylphosphatidylglycerol + 0.010648 Stearoylcardiolipin (B. subtilis) + 0.010648 Isoheptadecanoylcardiolipin (B. subtilis) + 0.010648 Anteisoheptadecanoylcardiolipin (B. subtilis) + Protein biosynthesis + DNA replication + RNA transcription => 40 ADP + 39.9969 Phosphate + 0.48459 PPi + 40 H+ + 0.00309647 Dimethylbenzimidazole + 0.00309647 Cobinamide + Biomass + 0.00309647 apo-ACP + 0.0250106 Peptidoglycan polymer (n-1 subunits) in the cytosol. GramNegativeBiomass auto biomass, no gene assigned.
- Undecaprenyl-diphospho-N-acetylmuramoyl--N-acetylglucosamine-L-ala-D-glu-meso-2-6-diaminopimeloyl-D-ala-D-ala + Peptidoglycan polymer (n-1 subunits) <=> Bactoprenyl diphosphate + Peptidoglycan polymer (n subunits) in the cytosol. Peptidoglycan subunit synthesis, encoded by RD2015_RS08430 and RD2015_RS04790.
- ATP + 1,2-Diisohexadecanoyl-sn-glycerol <=> ADP + 1,2-diisohexadecanoyl-sn-glycerol 3-phosphate in the cytosol. isohexadecanoyl-Diacylglycerol kinase (EC 2.7.1.107), encoded by RD2015_RS07105.
- Glycerol-3-phosphate + fa6coa => CoA + 1-isohexadecanoyl-sn-glycerol 3-phosphate in the cytosol. isohexadecanoyl-glycerol-3-phosphate O-acyltransferase (EC 2.3.1.15), encoded by RD2015_RS20090.
- CoA + 2 H+ + 14-methyl-pentadecanoyl-ACP <=> fa6coa + ACP in the cytosol. 14-methyl-pentadecanoyl-ACP:[acyl-carrier-protein] transferase (EC 2.3.1.0), encoded by RD2015_RS20080.
- CoA + Myristoyl-ACP <=> Myristoyl-CoA + ACP in the cytosol. [Acyl-carrier-protein] acetyltransferase, encoded by RD2015_RS20080.
- Glycerol-3-phosphate + Myristoyl-CoA => CoA + 1-tetradecanoyl-sn-glycerol 3-phosphate in the cytosol. myristoyl-glycerol-3-phosphate O-acyltransferase (EC 2.3.1.15), encoded by RD2015_RS20090.
- H+ + Myristoyl-CoA + 1-tetradecanoyl-sn-glycerol 3-phosphate => CoA + 1,2-ditetradecanoyl-sn-glycerol 3-phosphate in the cytosol. myristoyl-1-acylglycerol-3-phosphate O-acyltransferase (EC 2.3.1.51), encoded by RD2015_RS06120 and RD2015_RS20545.
- CoA + H+ + Octodecanoyl-ACP <=> strcoa + ACP in the cytosol. stearyl-ACP:[acyl-carrier-protein] transferase (EC 2.3.1.3), encoded by RD2015_RS20080.
- H+ + strcoa + 1-octadecanoyl-sn-glycerol 3-phosphate => CoA + 1,2-dioctadecanoyl-sn-glycerol 3-phosphate in the cytosol. stearoyl-1-acylglycerol-3-phosphate O-acyltransferase (EC 2.3.1.51), encoded by RD2015_RS06120 and RD2015_RS20545.
- CoA + 2 H+ + 13-methyl-tetra-decanoyl-ACP <=> fa3coa + ACP in the cytosol. 13-methyl-tetra-decanoyl-ACP:[acyl-carrier-protein] transferase (EC 2.3.1.0), encoded by RD2015_RS20080.
- Glycerol-3-phosphate + fa3coa => CoA + 1-isopentadecanoyl-sn-glycerol 3-phosphate in the cytosol. isopentadecanoyl-glycerol-3-phosphate O-acyltransferase (EC 2.3.1.15), encoded by RD2015_RS20090.
- fa3coa + 1-isopentadecanoyl-sn-glycerol 3-phosphate => CoA + H+ + 1,2-diisopentadecanoyl-sn-glycerol 3-phosphate in the cytosol. isopentadecanoyl-1-acylglycerol-3-phosphate O-acyltransferase (EC 2.3.1.51), encoded by RD2015_RS06120 and RD2015_RS20545.
- ATP + 1,2-Diisopentadecanoyl-sn-glycerol <=> ADP + 1,2-diisopentadecanoyl-sn-glycerol 3-phosphate in the cytosol. isopentadecanoyl-Diacylglycerol kinase (EC 2.7.1.107), encoded by RD2015_RS07105.
- CTP + 1,2-diisopentadecanoyl-sn-glycerol 3-phosphate <=> PPi + H+ + CDP-1,2-diisopentadecanoylglycerol in the cytosol. isopentadecanoyl-phosphatidate cytidylyltransferase (EC 2.7.7.41), encoded by RD2015_RS07515 and RD2015_RS06125.
- Glycerol-3-phosphate + CDP-1,2-diisopentadecanoylglycerol <=> CMP + Diisopentadecanoylphosphatidylglycerophosphate in the cytosol. isopentadecanoyl-CDPdiacylglycerol:sn-glycerol-3-phosphate 3-phosphatidyltransferase (EC 2.7.8.5), encoded by RD2015_RS10550.
- H2O + Diisopentadecanoylphosphatidylglycerophosphate => Phosphate + H+ + Diisopentadecanoylphosphatidylglycerol in the cytosol. isopentadecanoyl-Phosphatidylglycerophosphate phosphohydrolase (EC 3.1.3.27), encoded by RD2015_RS22870.
- L-Serine + CDP-1,2-diisopentadecanoylglycerol => CMP + 2 H+ + Diisopentadecanoylphosphatidylserine in the cytosol. isopentadecanoyl-CDPdiacylglycerol-serine O-phosphatidyltransferase (EC 2.7.8.8), encoded by RD2015_RS01685 and RD2015_RS07145.
- 2 H+ + Diisopentadecanoylphosphatidylserine <=> CO2 + Diisopentadecanoylphosphatidylethanolamine in the cytosol. isopentadecanoyl-phosphatidylserine decarboxylase (EC 4.1.1.65), encoded by RD2015_RS20665.
- 2-Methylbutyryl-CoA + ACP <=> CoA + H+ + 2-methylbutyryl-ACP in the cytosol. 2-methylbutanoyl-CoA:[acyl-carrier-protein] transferase (EC 2.3.1.0), encoded by RD2015_RS20080.
- Malonyl-acyl-carrierprotein- + 2-methylbutyryl-ACP => CO2 + ACP + 4-methyl-3-oxo-hexanoyl-ACP in the cytosol. 4-methyl-3-oxo-hexanoyl-ACP:malonyl-[acyl-carrier-protein] C-acyltransferase (decarboxylating) (EC 2.3.1.0), encoded by RD2015_RS13840 and RD2015_RS20085 and RD2015_RS03975 and RD2015_RS20065.
- Isobutyryl-CoA + ACP <=> CoA + H+ + isobutyryl-ACP in the cytosol. 2-methylpropionyl-CoA:[acyl-carrier-protein] transferase (EC 2.3.1.0), encoded by RD2015_RS20080.
- Malonyl-acyl-carrierprotein- + isobutyryl-ACP => CO2 + ACP + 4-methyl-3-oxo-pentanoyl-ACP in the cytosol. 2-methylpropionyl-ACP:malonyl-[acyl-carrier-protein] C-acyltransferase (decarboxylating) (EC 2.3.1.0), encoded by RD2015_RS13840 and RD2015_RS20085 and RD2015_RS20065 and RD2015_RS03975.
- CoA + 2 H+ + 14-methyl-hexa-decanoyl-ACP <=> fa12coa + ACP in the cytosol. 14-methyl-hexa-decanoyl-ACP:[acyl-carrier-protein] transferase (EC 2.3.1.0), encoded by RD2015_RS20080.
- fa12coa + 1-anteisoheptadecanoyl-sn-glycerol 3-phosphate => CoA + H+ + 1,2-dianteisoheptadecanoyl-sn-glycerol 3-phosphate in the cytosol. anteisoheptadecanoyl-1-acylglycerol-3-phosphate O-acyltransferase (EC 2.3.1.51), encoded by RD2015_RS06120 and RD2015_RS20545.
- ATP + 1,2-Dianteisoheptadecanoyl-sn-glycerol <=> ADP + 1,2-dianteisoheptadecanoyl-sn-glycerol 3-phosphate in the cytosol. anteisoheptadecanoyl-Diacylglycerol kinase (EC 2.7.1.107), encoded by RD2015_RS07105.
- CTP + 1,2-dianteisoheptadecanoyl-sn-glycerol 3-phosphate <=> PPi + H+ + CDP-1,2-dianteisoheptadecanoylglycerol in the cytosol. anteisoheptadecanoyl-phosphatidate cytidylyltransferase (EC 2.7.7.41), encoded by RD2015_RS07515 and RD2015_RS06125.
- L-Serine + CDP-1,2-dianteisoheptadecanoylglycerol => CMP + 2 H+ + Dianteisoheptadecanoylphosphatidylserine in the cytosol. anteisoheptadecanoyl-CDPdiacylglycerol-serine O-phosphatidyltransferase (EC 2.7.8.8), encoded by RD2015_RS01685 and RD2015_RS07145.
- 2 H+ + Dianteisoheptadecanoylphosphatidylserine <=> CO2 + Dianteisoheptadecanoylphosphatidylethanolamine in the cytosol. anteisoheptadecanoyl-phosphatidylserine decarboxylase (EC 4.1.1.65), encoded by RD2015_RS20665.
- Glycerol-3-phosphate + CDP-1,2-dianteisoheptadecanoylglycerol <=> CMP + Dianteisoheptadecanoylphosphatidylglycerophosphate in the cytosol. anteisoheptadecanoyl-CDPdiacylglycerol:sn-glycerol-3-phosphate 3-phosphatidyltransferase (EC 2.7.8.5), encoded by RD2015_RS10550.
- H2O + Dianteisoheptadecanoylphosphatidylglycerophosphate => Phosphate + H+ + Dianteisoheptadecanoylphosphatidylglycerol in the cytosol. anteisoheptadecanoyl-Phosphatidylglycerophosphate phosphohydrolase (EC 3.1.3.27), encoded by RD2015_RS22870.
- Glycerol-3-phosphate + fa12coa => CoA + 1-anteisoheptadecanoyl-sn-glycerol 3-phosphate in the cytosol. anteisoheptadecanoyl-glycerol-3-phosphate O-acyltransferase (EC 2.3.1.15), encoded by RD2015_RS20090.
- CoA + 2 H+ + 12-methyl-tetra-decanoyl-ACP <=> fa4coa + ACP in the cytosol. 12-methyl-tetra-decanoyl-ACP:[acyl-carrier-protein] transferase (EC 2.3.1.0), encoded by RD2015_RS20080.
- Glycerol-3-phosphate + fa4coa => CoA + 1-anteisopentadecanoyl-sn-glycerol 3-phosphate in the cytosol. anteisopentadecanoyl-glycerol-3-phosphate O-acyltransferase (EC 2.3.1.15), encoded by RD2015_RS20090.
- fa4coa + 1-anteisopentadecanoyl-sn-glycerol 3-phosphate => CoA + H+ + 1,2-dianteisopentadecanoyl-sn-glycerol 3-phosphate in the cytosol. anteisopentadecanoyl-1-acylglycerol-3-phosphate O-acyltransferase (EC 2.3.1.51), encoded by RD2015_RS06120 and RD2015_RS20545.
- CTP + 1,2-dianteisopentadecanoyl-sn-glycerol 3-phosphate <=> PPi + H+ + CDP-1,2-dianteisopentadecanoylglycerol in the cytosol. anteisopentadecanoyl-phosphatidate cytidylyltransferase (EC 2.7.7.41), encoded by RD2015_RS07515 and RD2015_RS06125.
- L-Serine + CDP-1,2-dianteisopentadecanoylglycerol => CMP + 2 H+ + Dianteisopentadecanoylphosphatidylserine in the cytosol. anteisopentadecanoyl-CDPdiacylglycerol-serine O-phosphatidyltransferase (EC 2.7.8.8), encoded by RD2015_RS01685 and RD2015_RS07145.
- 2 H+ + Dianteisopentadecanoylphosphatidylserine <=> CO2 + Dianteisopentadecanoylphosphatidylethanolamine in the cytosol. anteisopentadecanoyl-phosphatidylserine decarboxylase (EC 4.1.1.65), encoded by RD2015_RS20665.
- Glycerol-3-phosphate + CDP-1,2-dianteisopentadecanoylglycerol <=> CMP + Dianteisopentadecanoylphosphatidylglycerophosphate in the cytosol. anteisopentadecanoyl-CDPdiacylglycerol:sn-glycerol-3-phosphate 3-phosphatidyltransferase (EC 2.7.8.5), encoded by RD2015_RS10550.
- H2O + Dianteisopentadecanoylphosphatidylglycerophosphate => Phosphate + H+ + Dianteisopentadecanoylphosphatidylglycerol in the cytosol. anteisopentadecanoyl-Phosphatidylglycerophosphate phosphohydrolase (EC 3.1.3.27), encoded by RD2015_RS22870.
- ATP + 1,2-Dianteisopentadecanoyl-sn-glycerol <=> ADP + 1,2-dianteisopentadecanoyl-sn-glycerol 3-phosphate in the cytosol. anteisopentadecanoyl-Diacylglycerol kinase (EC 2.7.1.107), encoded by RD2015_RS07105.
- CoA + 2 H+ + 12-methyl-tridecanoyl-ACP <=> fa1coa + ACP in the cytosol. 12-methyl-tridecanoyl-ACP:[acyl-carrier-protein] transferase (EC 2.3.1.0), encoded by RD2015_RS20080.
- fa1coa + 1-isotetradecanoyl-sn-glycerol 3-phosphate => CoA + H+ + 1,2-diisotetradecanoyl-sn-glycerol 3-phosphate in the cytosol. isotetradecanoyl-1-acylglycerol-3-phosphate O-acyltransferase (EC 2.3.1.51), encoded by RD2015_RS06120 and RD2015_RS20545.
- CTP + 1,2-diisotetradecanoyl-sn-glycerol 3-phosphate <=> PPi + H+ + CDP-1,2-diisotetradecanoylglycerol in the cytosol. isotetradecanoyl-phosphatidate cytidylyltransferase (EC 2.7.7.41), encoded by RD2015_RS07515 and RD2015_RS06125.
- L-Serine + CDP-1,2-diisotetradecanoylglycerol => CMP + 2 H+ + Diisotetradecanoylphosphatidylserine in the cytosol. isotetradecanoyl-CDPdiacylglycerol-serine O-phosphatidyltransferase (EC 2.7.8.8), encoded by RD2015_RS01685 and RD2015_RS07145.
- 2 H+ + Diisotetradecanoylphosphatidylserine <=> CO2 + Diisotetradecanoylphosphatidylethanolamine in the cytosol. isotetradecanoyl-phosphatidylserine decarboxylase (EC 4.1.1.65), encoded by RD2015_RS20665.
- Glycerol-3-phosphate + CDP-1,2-diisotetradecanoylglycerol <=> CMP + Diisotetradecanoylphosphatidylglycerophosphate in the cytosol. isotetradecanoyl-CDPdiacylglycerol:sn-glycerol-3-phosphate 3-phosphatidyltransferase (EC 2.7.8.5), encoded by RD2015_RS10550.
- H2O + Diisotetradecanoylphosphatidylglycerophosphate => Phosphate + H+ + Diisotetradecanoylphosphatidylglycerol in the cytosol. isotetradecanoyl-Phosphatidylglycerophosphate phosphohydrolase (EC 3.1.3.27), encoded by RD2015_RS22870.
- ATP + 1,2-Diisotetradecanoyl-sn-glycerol <=> ADP + 1,2-diisotetradecanoyl-sn-glycerol 3-phosphate in the cytosol. isotetradecanoyl-Diacylglycerol kinase (EC 2.7.1.107), encoded by RD2015_RS07105.
- Glycerol-3-phosphate + fa1coa => CoA + 1-isotetradecanoyl-sn-glycerol 3-phosphate in the cytosol. isotetradecanoyl-glycerol-3-phosphate O-acyltransferase (EC 2.3.1.15), encoded by RD2015_RS20090.
- CoA + 2 H+ + 15-methyl-hexa-decanoyl-ACP <=> fa11coa + ACP in the cytosol. 15-methyl-hexa-decanoyl-ACP:[acyl-carrier-protein] transferase (EC 2.3.1.0), encoded by RD2015_RS20080.
- Glycerol-3-phosphate + fa11coa => CoA + 1-isoheptadecanoyl-sn-glycerol 3-phosphate in the cytosol. isoheptadecanoyl-glycerol-3-phosphate O-acyltransferase (EC 2.3.1.15), encoded by RD2015_RS20090.
- fa11coa + 1-isoheptadecanoyl-sn-glycerol 3-phosphate => CoA + H+ + 1,2-diisoheptadecanoyl-sn-glycerol 3-phosphate in the cytosol. isoheptadecanoyl-1-acylglycerol-3-phosphate O-acyltransferase (EC 2.3.1.51), encoded by RD2015_RS06120 and RD2015_RS20545.
- ATP + 1,2-Diisoheptadecanoyl-sn-glycerol <=> ADP + 1,2-diisoheptadecanoyl-sn-glycerol 3-phosphate in the cytosol. isoheptadecanoyl-Diacylglycerol kinase (EC 2.7.1.107), encoded by RD2015_RS07105.
- CTP + 1,2-diisoheptadecanoyl-sn-glycerol 3-phosphate <=> PPi + H+ + CDP-1,2-diisoheptadecanoylglycerol in the cytosol. isoheptadecanoyl-phosphatidate cytidylyltransferase (EC 2.7.7.41), encoded by RD2015_RS07515 and RD2015_RS06125.
- L-Serine + CDP-1,2-diisoheptadecanoylglycerol => CMP + 2 H+ + Diisoheptadecanoylphosphatidylserine in the cytosol. isoheptadecanoyl-CDPdiacylglycerol-serine O-phosphatidyltransferase (EC 2.7.8.8), encoded by RD2015_RS01685 and RD2015_RS07145.
- 2 H+ + Diisoheptadecanoylphosphatidylserine <=> CO2 + Diisoheptadecanoylphosphatidylethanolamine in the cytosol. isoheptadecanoyl-phosphatidylserine decarboxylase (EC 4.1.1.65), encoded by RD2015_RS20665.
- Glycerol-3-phosphate + CDP-1,2-diisoheptadecanoylglycerol <=> CMP + Diisoheptadecanoylphosphatidylglycerophosphate in the cytosol. isoheptadecanoyl-CDPdiacylglycerol:sn-glycerol-3-phosphate 3-phosphatidyltransferase (EC 2.7.8.5), encoded by RD2015_RS10550.
- H2O + Diisoheptadecanoylphosphatidylglycerophosphate => Phosphate + H+ + Diisoheptadecanoylphosphatidylglycerol in the cytosol. isoheptadecanoyl-Phosphatidylglycerophosphate phosphohydrolase (EC 3.1.3.27), encoded by RD2015_RS22870.
- Isovaleryl-CoA + ACP <=> CoA + H+ + isovaleryl-ACP in the cytosol. 3-methylbutanoyl-CoA:[acyl-carrier-protein] transferase (EC 2.3.1.0), encoded by RD2015_RS20080.
- Malonyl-acyl-carrierprotein- + isovaleryl-ACP => CO2 + ACP + 5-methyl-3-oxo-hexanoyl-ACP in the cytosol. 3-methylbutanoyl-ACP:malonyl-[acyl-carrier-protein] C-acyltransferase (decarboxylating) (EC 2.3.1.0), encoded by RD2015_RS13840 and RD2015_RS20085 and RD2015_RS03975 and RD2015_RS20065.
- NADPH + H+ + 5-methyl-3-oxo-hexanoyl-ACP <=> NADP + 5-methyl-3-hydroxy-hexanoyl-ACP in the cytosol. 5-methyl-3-oxo-hexanoyl-ACP:NADP+ oxidoreductase (EC 1.1.1.0), encoded by RD2015_RS12645 and RD2015_RS06905 and RD2015_RS20075 and RD2015_RS17955 and RD2015_RS13420 and RD2015_RS21190 and RD2015_RS08010.
- 5-methyl-3-hydroxy-hexanoyl-ACP => H2O + 5-methyl-trans-hex-2-enoyl-ACP in the cytosol. 5-methyl-3-hydroxy-hexanoyl-ACP hydro-lyase (EC 4.2.1.0), no gene assigned.
- NADH + H+ + 5-methyl-trans-hex-2-enoyl-ACP => NAD + 5-methyl-hexanoyl-ACP in the cytosol. 5-methyl-trans-hex-2-enoyl-ACP:NAD+ oxidoreductase (A-specific) (EC 1.3.1.0), encoded by RD2015_RS14485.
- Malonyl-acyl-carrierprotein- + 5-methyl-hexanoyl-ACP => CO2 + ACP + 7-methyl-3-oxo-octanoyl-ACP in the cytosol. 5-methyl-hexanoyl-ACP:malonyl-[acyl-carrier-protein] C-acyltransferase (decarboxylating) (EC 2.3.1.0), encoded by RD2015_RS13840 and RD2015_RS20085 and RD2015_RS20065 and RD2015_RS03975.
- NADPH + H+ + 7-methyl-3-oxo-octanoyl-ACP <=> NADP + 7-methyl-3-hydroxy-octanoyl-ACP in the cytosol. 7-methyl-3-oxo-octanoyl-ACP:NADP+ oxidoreductase (EC 1.1.1.0), encoded by RD2015_RS12645 and RD2015_RS06905 and RD2015_RS20075 and RD2015_RS17955 and RD2015_RS13420 and RD2015_RS21190 and RD2015_RS08010.
- 7-methyl-3-hydroxy-octanoyl-ACP => H2O + 7-methyl-trans-oct-2-enoyl-ACP in the cytosol. 7-methyl-3-hydroxy-octanoyl-ACP hydro-lyase (EC 4.2.1.0), no gene assigned.
- NADH + H+ + 7-methyl-trans-oct-2-enoyl-ACP => NAD + 7-methyl-octanoyl-ACP in the cytosol. 7-methyl-trans-oct-2-enoyl-ACP:NAD+ oxidoreductase (A-specific) (EC 1.3.1.0), encoded by RD2015_RS14485.
- Malonyl-acyl-carrierprotein- + 7-methyl-octanoyl-ACP => CO2 + ACP + 9-methyl-3-oxo-decanoyl-ACP in the cytosol. 7-methyl-octanoyl-ACP:malonyl-[acyl-carrier-protein] C-acyltransferase (decarboxylating) (EC 2.3.1.0), encoded by RD2015_RS13840 and RD2015_RS03975 and RD2015_RS20085 and RD2015_RS20065.
- NADPH + H+ + 9-methyl-3-oxo-decanoyl-ACP <=> NADP + 9-methyl-3-hydroxy-decanoyl-ACP in the cytosol. 9-methyl-3-oxo-decanoyl-ACP:NADP+ oxidoreductase (EC 1.1.1.0), encoded by RD2015_RS12645 and RD2015_RS06905 and RD2015_RS20075 and RD2015_RS17955 and RD2015_RS13420 and RD2015_RS21190 and RD2015_RS08010.
- 9-methyl-3-hydroxy-decanoyl-ACP => H2O + 9-methyl-trans-dec-2-enoyl-ACP in the cytosol. 9-methyl-3-hydroxy-decanoyl-ACP hydro-lyase (EC 4.2.1.0), no gene assigned.
- NADH + H+ + 9-methyl-trans-dec-2-enoyl-ACP => NAD + 9-methyl-decanoyl-ACP in the cytosol. 9-methyl-trans-dec-2-enoyl-ACP:NAD+ oxidoreductase (A-specific) (EC 1.3.1.0), encoded by RD2015_RS14485.
- Malonyl-acyl-carrierprotein- + 9-methyl-decanoyl-ACP => CO2 + ACP + 11-methyl-3-oxo-dodecanoyl-ACP in the cytosol. 9-methyl-decanoyl-ACP:malonyl-[acyl-carrier-protein] C-acyltransferase (decarboxylating) (EC 2.3.1.0), encoded by RD2015_RS13840 and RD2015_RS20085 and RD2015_RS20065 and RD2015_RS03975.
- NADPH + H+ + 11-methyl-3-oxo-dodecanoyl-ACP <=> NADP + 11-methyl-3-hydroxy-dodecanoyl-ACP in the cytosol. 11-methyl-3-oxo-dodecanoyl-ACP:NADP+ oxidoreductase (EC 1.1.1.0), encoded by RD2015_RS12645 and RD2015_RS06905 and RD2015_RS20075 and RD2015_RS17955 and RD2015_RS13420 and RD2015_RS21190 and RD2015_RS08010.
- 11-methyl-3-hydroxy-dodecanoyl-ACP => H2O + 11-methyl-trans-dodec-2-enoyl-ACP in the cytosol. 11-methyl-3-hydroxy-dodecanoyl-ACP hydro-lyase (EC 4.2.1.0), no gene assigned.
- NADH + H+ + 11-methyl-trans-dodec-2-enoyl-ACP => NAD + 11-methyl-dodecanoyl-ACP in the cytosol. 11-methyl-trans-dodec-2-enoyl-ACP:NAD+ oxidoreductase (A-specific) (EC 1.3.1.0), encoded by RD2015_RS14485.
- Malonyl-acyl-carrierprotein- + 11-methyl-dodecanoyl-ACP => CO2 + ACP + 13-methyl-3-oxo-tetra-decanoyl-ACP in the cytosol. 11-methyl-dodecanoyl-ACP:malonyl-[acyl-carrier-protein] C-acyltransferase (decarboxylating) (EC 2.3.1.0), encoded by RD2015_RS13840 and RD2015_RS20085 and RD2015_RS03975 and RD2015_RS20065.
- NADPH + H+ + 13-methyl-3-oxo-tetra-decanoyl-ACP <=> NADP + 13-methyl-3-hydroxy-tetra-decanoyl-ACP in the cytosol. 13-methyl-3-oxo-tetra-decanoyl-ACP:NADP+ oxidoreductase (EC 1.1.1.0), encoded by RD2015_RS12645 and RD2015_RS06905 and RD2015_RS20075 and RD2015_RS17955 and RD2015_RS13420 and RD2015_RS21190 and RD2015_RS08010.
- 13-methyl-3-hydroxy-tetra-decanoyl-ACP => H2O + 13-methyl-trans-tetra-dec-2-enoyl-ACP in the cytosol. 13-methyl-3-hydroxy-tetra-decanoyl-ACP hydro-lyase (EC 4.2.1.0), no gene assigned.
- NADH + H+ + 13-methyl-trans-tetra-dec-2-enoyl-ACP => NAD + 13-methyl-tetra-decanoyl-ACP in the cytosol. 13-methyl-trans-tetra-dec-2-enoyl-ACP:NAD+ oxidoreductase (A-specific) (EC 1.3.1.0), encoded by RD2015_RS14485.
- Malonyl-acyl-carrierprotein- + 13-methyl-tetra-decanoyl-ACP => CO2 + ACP + 15-methyl-3-oxo-hexa-decanoyl-ACP in the cytosol. 13-methyl-tetra-decanoyl-ACP:malonyl-[acyl-carrier-protein] C-acyltransferase (decarboxylating) (EC 2.3.1.0), encoded by RD2015_RS13840 and RD2015_RS03975 and RD2015_RS20085 and RD2015_RS20065.
- NADPH + H+ + 15-methyl-3-oxo-hexa-decanoyl-ACP <=> NADP + 15-methyl-3-hydroxy-hexa-decanoyl-ACP in the cytosol. 15-methyl-3-oxo-hexa-decanoyl-ACP:NADP+ oxidoreductase (EC 1.1.1.0), encoded by RD2015_RS12645 and RD2015_RS06905 and RD2015_RS20075 and RD2015_RS17955 and RD2015_RS13420 and RD2015_RS21190 and RD2015_RS08010.
- 15-methyl-3-hydroxy-hexa-decanoyl-ACP => H2O + 15-methyl-trans-hexa-dec-2-enoyl-ACP in the cytosol. 15-methyl-3-hydroxy-hexa-decanoyl-ACP hydro-lyase (EC 4.2.1.0), no gene assigned.
- NADH + H+ + 15-methyl-trans-hexa-dec-2-enoyl-ACP => NAD + 15-methyl-hexa-decanoyl-ACP in the cytosol. 15-methyl-trans-hexa-dec-2-enoyl-ACP:NAD+ oxidoreductase (A-specific) (EC 1.3.1.0), encoded by RD2015_RS14485.
- NADPH + H+ + 4-methyl-3-oxo-pentanoyl-ACP <=> NADP + 4-methyl-3-hydroxy-pentanoyl-ACP in the cytosol. 4-methyl-3-oxo-pentanoyl-ACP:NADP+ oxidoreductase (EC 1.1.1.0), encoded by RD2015_RS12645 and RD2015_RS06905 and RD2015_RS20075 and RD2015_RS17955 and RD2015_RS13420 and RD2015_RS21190 and RD2015_RS08010.
- NADPH + H+ + 4-methyl-3-oxo-hexanoyl-ACP <=> NADP + 4-methyl-3-hydroxy-hexanoyl-ACP in the cytosol. 4-methyl-3-oxo-hexanoyl-ACP:NADP+ oxidoreductase (EC 1.1.1.0), encoded by RD2015_RS12645 and RD2015_RS06905 and RD2015_RS20075 and RD2015_RS17955 and RD2015_RS13420 and RD2015_RS21190 and RD2015_RS08010.
- 4-methyl-3-hydroxy-hexanoyl-ACP => H2O + 4-methyl-trans-hex-2-enoyl-ACP in the cytosol. 4-methyl-3-hydroxy-hexanoyl-ACP hydro-lyase (EC 4.2.1.0), no gene assigned.
- NADH + H+ + 4-methyl-trans-hex-2-enoyl-ACP => NAD + 4-methyl-hexanoyl-ACP in the cytosol. 4-methyl-trans-hex-2-enoyl-ACP:NAD+ oxidoreductase (A-specific) (EC 1.3.1.0), encoded by RD2015_RS14485.
- Malonyl-acyl-carrierprotein- + 4-methyl-hexanoyl-ACP => CO2 + ACP + 6-methyl-3-oxo-octanoyl-ACP in the cytosol. 4-methyl-hexanoyl-ACP:malonyl-[acyl-carrier-protein] C-acyltransferase (decarboxylating) (EC 2.3.1.0), encoded by RD2015_RS13840 and RD2015_RS20085 and RD2015_RS20065 and RD2015_RS03975.
- NADPH + H+ + 6-methyl-3-oxo-octanoyl-ACP <=> NADP + 6-methyl-3-hydroxy-octanoyl-ACP in the cytosol. 6-methyl-3-oxo-octanoyl-ACP:NADP+ oxidoreductase (EC 1.1.1.0), encoded by RD2015_RS12645 and RD2015_RS06905 and RD2015_RS20075 and RD2015_RS17955 and RD2015_RS13420 and RD2015_RS21190 and RD2015_RS08010.
- 6-methyl-3-hydroxy-octanoyl-ACP => H2O + 6-methyl-trans-oct-2-enoyl-ACP in the cytosol. 6-methyl-3-hydroxy-octanoyl-ACP hydro-lyase (EC 4.2.1.0), no gene assigned.
- NADH + H+ + 6-methyl-trans-oct-2-enoyl-ACP => NAD + 6-methyl-octanoyl-ACP in the cytosol. 6-methyl-trans-oct-2-enoyl-ACP:NAD+ oxidoreductase (A-specific) (EC 1.3.1.0), encoded by RD2015_RS14485.